SRR9205920.asm1 (Gibbons-Lab/2021_microbiome_course_data): Exchange and demand reactions
Organism: an organism or community that the file does not name
235 reactions.

Boundary reactions, cytosol, leaves the system: S-Adenosyl-4-methylthio-2-oxobutanoate; Lipoate (protein bound); Siroheme.

Boundary reactions, extracellular space, both ways: 1,4-alpha-D-glucan; 2',3'-Cyclic AMP; 2',3'-Cyclic CMP; 2',3'-Cyclic GMP; 2',3'-Cyclic UMP; 2,5-diketo-D-gluconate; 2-Aminoethylphosphonate; N 2 methyl 3 5 dinitrophenyl 4 methyl 3 5 dinitroaniline; 2 methyl butanoic acid; 2 methylpropanoic acid; N N bis 3 5 dinitrotolyl amine; 3 AMP; 3 CMP; 3 methylbutanoic acid; 3 UMP; 4-Amino-5-hydroxymethyl-2-methylpyrimidine; 4-Hydroxy-benzyl alcohol; Trans 4 Hydroxy L proline; 5-Dehydro-D-gluconate; 5'-deoxyribose; 5-Methylthio-D-ribose; L-alanine-L-glutamate; Alpha L Arabinan; 3 Hydroxypentanoic acid; L Arabinitol; L Arabinitol; Acetaldehyde; N-Acetyl-D-glucosamine; N-Acetyl-L-glutamate; R Acetoin; Ala L asp L; Ala L glu L; Ala-L-Thr-L; D-Alanine; L-Alanine; Ala-Gln; Ala-His; Ala-Leu; L-alanylglycine; Alginate 5 units of D mannuronate completelly acetylated; Allantoin; N-Acetyl-D-glucosamine(anhydrous)N-Acetylmuramic acid; L-Arabinose; Alpha-L-Arabinan (3 subunits); L-Arginine; L-Asparagine; Arsenite; L-Aspartate; Biotin; Benzoate; Calcium; L-Carnosine; Cellobiose; Cys Gly; Choline; Choline sulfate; Citrate; Chloride; CO2; Carbon monoxide; Co2+; Copper; L-Cysteine; DAMP; Decanoate (n-C10:0); DCMP; DGMP; DIMP C10H12N4O7P; Deoxyribose; DTMP; DUMP; Enterochelin; Formaldehyde; Fe2+; Iron (Fe3+); Fe(III)dicitrate; Ferrypyoverdine P putida KT2440 specific; Fe-enterobactin; Folate; D-Fructose; L-Fucose; Fumarate; Sn-Glycero-3-phosphocholine; Sn-Glycero-3-phosphoethanolamine; Glycerophosphoglycerol; Sn-Glycero-3-phospho-1-inositol; Glycerophosphoserine; Beta D-Galactose; D-Galactose; D-Galactarate; D Galactarate; Galactitol; D-Galacturonate; Glycolaldehyde; D-Glucose; D-Glucarate; D-Glucuronate; L-Glutamine; L-Glutamate; Beta-1,3/1,4-glucan (Barley, n=4, Glc beta1->3,4 Glc); Beta-1,3/1,4-glucan (Barley, n=6, Glc beta1->3,4 Glc); Gly asn L; Gly asp L; Gly-Cys; Glycine; Gly-Gln; Gly glu L; Gly-Leu; Gly-Met; Gly-Phe; Gly pro L C7H12N2O3; Gly-Tyr; Glycine betaine; Glycerol 3-phosphate; Glycerol; Glycine-glycine-glutamine tripeptide; Oxidized glutathione; Reduced glutathione; Guanine; Hydrogen; Hydrogen peroxide; H2O; Hydrogen sulfide; H+; Hydroxylamine; Bicarbonate; L-Histidine; Hexanoate (n-C6:0); Isobutanol; L-Isoleucine; IMP; Indole; Myo-Inositol; Iron bound extracellular staphyloferrin A; Iron bound extracellular staphyloferrin B; Potassium; L-Lactate; Lactose; L-Leucine; Lipoate; Laminaribiose; L-Lysine; Lysine-glutamine-glycine tripeptide; L-Lyxose; M-Xylene; D-Malate; L-Malate; D-Mannose; Mannotetraose; Methanol.

Boundary reactions, extracellular space, both ways: Met L ala L C8H16N2O3S; D-Methionine; L-Methionine; 1-O-methyl-Beta-D-glucuronate; L methionine R oxide; L Methionine S oxide; Magnesium; Manganese; Molybdate; Methanesulfonate; Nitrogen; Nicotinate; Ammonium; Nitrite; Nitrate; Nitric oxide; O2; Octadecenoate (n-C18:1); Octanoate (n-C8:0); Oxalate; P-methyltoluene; Phenylacetaldehyde; Phenylethyl alcohol; Phenethylamine; L-Phenylalanine; Protoheme; Phosphate; Pimelate; (R)-Pantothenate; Propanoyl phosphate; Diphosphate; L-Proline; L-Prolinylglycine; O-Phospho-L-serine; Pentanoate; Putrescine; Pyoverdine P putida specific; Alpha-D-Ribose 5-phosphate; Raffinose; D-Ribose; Riboflavin C17H20N4O6; L-Rhamnose; Sulfur; Salmochelin-S4; Salmochelin-S4-Fe-III; D-Sorbitol; Selenate; D-Serine; L-Serine; Serine-glutamine-glycine tripeptide; Siroheme; Selenite; Sulfite; Sulfate; Spermidine; Staphyloferrin A; Staphyloferrin B; Succinate; D-tartrate; Thiamin; L-Threonine; L-Threonine O-3-phosphate; Thymine; 2 4 6 Trinitrotoluene; Toluene; Trehalose; L-Tryptophan; Thiosulfate; L-Tyrosine; Undecaprenyl diphosphate; Undecaprenyl phosphate; UDPglucose; Uracil; Urea; L-Valine; Xanthosine 5'-phosphate; Xylotriose; D-Xylose; Xylan (4 backbone units, 1 glcur side chain); Xylan (8 backbone units, 2 glcur side chain); Xylobiose; Zinc.